AGORA2 Campylobacter showae CSUNSWCD: Thiamine metabolism
Organism: Campylobacter showae CSUNSWCD
11 reactions and 16 genes.

1. 4-amino-5-hydroxymethyl-2-methylpyrimidine synthetase (AHMMPS)
   5-amino-1-(5-phospho-D-ribosyl)imidazole + H2O -> 4-Amino-5-hydroxymethyl-2-methylpyrimidine + glycolaldehyde + 0.5 O2 + phosphate  (cytosol)
   Genes: g.25852.CDS.878

2. hydroxymethylpyrimidine kinase (ATP) (HMPK1), EC 2.7.1.49
   4-Amino-5-hydroxymethyl-2-methylpyrimidine + ATP -> 4-Amino-2-methyl-5-phosphomethylpyrimidine + ADP + H+  (cytosol)
   Genes: 1244083.3.peg.1289 or 1244083.3.peg.657

3. phosphomethylpyrimidine kinase (PMPK), EC 2.7.4.7
   4-Amino-2-methyl-5-phosphomethylpyrimidine + ATP -> 2-Methyl-4-amino-5-hydroxymethylpyrimidine diphosphate + ADP  (cytosol)
   Genes: 1244083.3.1289_18.peg or 1244083.3.657_18.peg

4. thiamine-phosphate diphosphorylase (TMPPP), EC 2.5.1.3
   2-Methyl-4-amino-5-hydroxymethylpyrimidine diphosphate + 4-Methyl-5-(2-phosphoethyl)-thiazole + H+ -> Diphosphate + Thiamin monophosphate  (cytosol)
   Genes: 1244083.3.peg.1300 or 1244083.3.peg.2395 or 1244083.3.peg.656

5. thiamine-phosphate kinase (TMPK), EC 2.7.4.16
   ATP + Thiamin monophosphate -> ADP + Thiamine diphosphate  (cytosol)
   Genes: g.25852.CDS.2370

6. Thiamine-phosphate diphosphorylase (TMPPP_1)
   2-Methyl-4-amino-5-hydroxymethylpyrimidine diphosphate + 4-Methyl-5-[2-(phosphonooxy)ethyl]-1,3-thiazole-2-carboxylate + 2 H+ <-> CO2 + Diphosphate + Thiamin monophosphate  (cytosol)
   Genes: 1244083.3.1300_5.peg or 1244083.3.2395_5.peg or 1244083.3.656_5.peg

7. 4-amino-2-methyl-5-phosphomethylpyrimidine synthetase (AMPMS2)
   5-amino-1-(5-phospho-D-ribosyl)imidazole + H2O + NAD+ -> 4-Amino-2-methyl-5-phosphomethylpyrimidine + 2 Formate + 3 H+ + NADH  (cytosol)
   Genes: 1244083.3.peg.464

8. 4-amino-2-methyl-5-phosphomethylpyrimidine synthetase (AMPMS3)
   5-amino-1-(5-phospho-D-ribosyl)imidazole + S-Adenosyl-L-methionine -> 4-Amino-2-methyl-5-phosphomethylpyrimidine + carbon monoxide + 5-Deoxyadenosine + Formate + 2 H+ + L-methionine  (cytosol)
   Genes: 1244083.3.464_16.peg

9. Thiazole synthase (DXYTST)
   1-deoxy-D-xylulose 5-phosphate + Iminoglycine + Thiocarboxy-[ThiS protein] <-> 2-[(2R,5Z)-2-Carboxy-4-methylthiazol-5(2H)-ylidene]ethyl phosphate + 2 H2O + H+ + [ThiS protein]  (cytosol)
   Genes: 1244083.3.2398.peg

10. thiazole phosphate synthesis (THZPSN)
   ATP + L-cysteine + 1-deoxy-D-xylulose 5-phosphate + L-tyrosine -> 4-Hydroxy-benzyl alcohol + 4-Methyl-5-(2-phosphoethyl)-thiazole + L-alanine + AMP + CO2 + H2O + H+ + Diphosphate  (cytosol)
   Genes: 1244083.3.peg.2398

11. thiamine kinase (TMK), EC 2.7.1.89
   ATP + Thiamin -> ADP + H+ + Thiamin monophosphate  (cytosol)